Thiamine metabolism - Leclercia sp. LSNIH3
KEGG pathway leh00730
Organism: Leclercia sp. LSNIH3 (Prokaryotes > Bacteria > Enterobacteria > Leclercia)
Genes are placed on KEGG's reference pathway by orthology. The organism may not use every step.
Class: Metabolism > Metabolism of cofactors and vitamins

[Thiamine biosynthesis, prokaryotes, AIR (+ DXP/tyrosine) => TMP/TPP (module M00127, complete in this genome)]
(1) Sulfur-carrier protein => Adenylyl-[sulfur-carrier protein]. Sulfur-carrier protein + ATP <=> Adenylyl-[sulfur-carrier protein] + Diphosphate (R07459, EC 2.7.7.73). Catalysed by sulfur carrier protein ThiS adenylyltransferase: C3F35_10615.
(2) Adenylyl-[sulfur-carrier protein] => Thiocarboxy-[sulfur-carrier protein]. [Enzyme]-S-sulfanylcysteine + Adenylyl-[sulfur-carrier protein] + Reduced acceptor <=> AMP + Thiocarboxy-[sulfur-carrier protein] + [Enzyme]-cysteine + Acceptor (R07461, EC 2.8.1.4). Catalysed by tRNA uracil 4-sulfurtransferase: C3F35_06640.
(3) New starting compound: L-Tyrosine => Iminoglycine. L-Tyrosine + S-Adenosyl-L-methionine + Reduced acceptor <=> Iminoglycine + 4-Cresol + 5'-Deoxyadenosine + L-Methionine + Acceptor (R10246, EC 4.1.99.19). Catalysed by 2-iminoacetate synthase: C3F35_10630.
(4) 1-Deoxy-D-xylulose 5-phosphate + Iminoglycine + Thiocarboxy-[sulfur-carrier protein] => 2-[(2R,5Z)-2-Carboxy-4-methylthiazol-5(2H)-ylidene]ethyl phosphate. 1-Deoxy-D-xylulose 5-phosphate + Iminoglycine + Thiocarboxy-[sulfur-carrier protein] <=> 2-[(2R,5Z)-2-Carboxy-4-methylthiazol-5(2H)-ylidene]ethyl phosphate + Sulfur-carrier protein + 2 H2O (R10247, EC 2.8.1.10). Catalysed by thiazole synthase: C3F35_10625.
(5) 2-[(2R,5Z)-2-Carboxy-4-methylthiazol-5(2H)-ylidene]ethyl phosphate => 2-(2-Carboxy-4-methylthiazol-5-yl)ethyl phosphate. Reaction R09977. No gene is listed for this step.
(6) New starting compound: Aminoimidazole ribotide => 4-Amino-2-methyl-5-(phosphooxymethyl)pyrimidine. Aminoimidazole ribotide + S-Adenosyl-L-methionine <=> 4-Amino-2-methyl-5-(phosphooxymethyl)pyrimidine + 5'-Deoxyadenosine + L-Methionine + Formate + CO (R03472, EC 4.1.99.17). Catalysed by phosphomethylpyrimidine synthase: C3F35_10605.
(7) 4-Amino-2-methyl-5-(phosphooxymethyl)pyrimidine => 4-Amino-5-hydroxymethyl-2-methylpyrimidine diphosphate. ATP + 4-Amino-2-methyl-5-(phosphooxymethyl)pyrimidine <=> ADP + 4-Amino-5-hydroxymethyl-2-methylpyrimidine diphosphate (R04509, EC 2.7.4.7). Catalysed by hydroxymethylpyrimidine/phosphomethylpyrimidine kinase: thiD (C3F35_19610).
(8) 4-Amino-5-hydroxymethyl-2-methylpyrimidine diphosphate + 2-(2-Carboxy-4-methylthiazol-5-yl)ethyl phosphate => Thiamin monophosphate. 4-Amino-5-hydroxymethyl-2-methylpyrimidine diphosphate + 2-(2-Carboxy-4-methylthiazol-5-yl)ethyl phosphate <=> Thiamin monophosphate + Diphosphate + CO2 (R10712, EC 2.5.1.3). Catalysed by thiamine-phosphate pyrophosphorylase: C3F35_10610.
(9) Thiamin monophosphate => Thiamin diphosphate. ATP + Thiamin monophosphate <=> ADP + Thiamin diphosphate (R00617, EC 2.7.4.16). Catalysed by thiamine-monophosphate kinase: C3F35_06665.

[Thiamine salvage pathway, HMP/HET => TMP (module M00899, complete in this genome)]
(1) 5-(2-Hydroxyethyl)-4-methylthiazole => 4-Methyl-5-(2-phosphooxyethyl)thiazole. ATP + 5-(2-Hydroxyethyl)-4-methylthiazole <=> ADP + 4-Methyl-5-(2-phosphooxyethyl)thiazole (R04448, EC 2.7.1.50). Catalysed by hydroxyethylthiazole kinase: C3F35_19605.
(2) New starting compound: 4-Amino-5-hydroxymethyl-2-methylpyrimidine => 4-Amino-2-methyl-5-(phosphooxymethyl)pyrimidine. ATP + 4-Amino-5-hydroxymethyl-2-methylpyrimidine <=> ADP + 4-Amino-2-methyl-5-(phosphooxymethyl)pyrimidine (R03471, EC 2.7.1.49). Catalysed by hydroxymethylpyrimidine/phosphomethylpyrimidine kinase: thiD.
(3) 4-Amino-2-methyl-5-(phosphooxymethyl)pyrimidine => 4-Amino-5-hydroxymethyl-2-methylpyrimidine diphosphate. Reaction R04509 (thiD), as in step 7 of module M00127.
(4) 4-Amino-5-hydroxymethyl-2-methylpyrimidine diphosphate + 4-Methyl-5-(2-phosphooxyethyl)thiazole => Thiamin monophosphate. 4-Amino-5-hydroxymethyl-2-methylpyrimidine diphosphate + 4-Methyl-5-(2-phosphooxyethyl)thiazole <=> Diphosphate + Thiamin monophosphate (R03223, EC 2.5.1.3). Catalysed by thiamine-phosphate pyrophosphorylase: C3F35_10610.

[Further reactions]
* Thiamin monophosphate => Thiamine. Thiamin monophosphate + H2O <=> Thiamine + Orthophosphate (R02135, EC 3.1.3.1, 3.1.3.100). Catalysed by alkaline phosphatase: C3F35_06830; ribosome biogenesis GTPase / thiamine phosphate phosphatase: C3F35_09795.
* Thiamin diphosphate => Thiamin monophosphate. Thiamin diphosphate + H2O <=> Thiamin monophosphate + Orthophosphate (R00615, EC 3.6.1.-). Catalysed by ribosome biogenesis GTPase / thiamine phosphate phosphatase: C3F35_09795.
* Thiamin diphosphate => Thiamin triphosphate. Thiamin diphosphate + ADP <=> Thiamin triphosphate + AMP (R11319, EC 2.7.4.3). Catalysed by adenylate kinase: C3F35_06345.
* Thiamine => Thiamin monophosphate. ATP + Thiamine <=> ADP + Thiamin monophosphate (R02134, EC 2.7.1.89). Catalysed by thiamine kinase: C3F35_02675.
* D-Glyceraldehyde 3-phosphate + Pyruvate => 1-Deoxy-D-xylulose 5-phosphate. Pyruvate + D-Glyceraldehyde 3-phosphate <=> 1-Deoxy-D-xylulose 5-phosphate + CO2 (R05636, EC 2.2.1.7). Catalysed by 1-deoxy-D-xylulose-5-phosphate synthase: C3F35_06655.
* [Enzyme]-cysteine + L-Cysteine => [Enzyme]-S-sulfanylcysteine. [Enzyme]-cysteine + L-Cysteine <=> [Enzyme]-S-sulfanylcysteine + L-Alanine (R07460, EC 2.8.1.7). Catalysed by cysteine desulfurase: C3F35_17795.

[Modules complete in this genome]
* Thiamine biosynthesis, prokaryotes, AIR (+ DXP/tyrosine) => TMP/TPP (M00127)
* Thiamine salvage pathway, HMP/HET => TMP (M00899)
